UDP-N-acetylmuramoyl-pentapeptide biosynthesis I (meso-diaminopimelate containing) in an organism or community that the file does not name
Subsystem of GCA_900200035.1 (dienerlab/2026_strain_course), a genome-scale metabolic model of an organism or community that the file does not name. It holds 10 reactions and 11 genes.

1. glutamate racemase (rxn00193_c0), EC 5.1.1.3
   L-Glutamate <=> D-Glutamate  (cytosol)
   Genes: FZTC01000006_1_92 or FZTC01000023_1_73 or FZTC01000034_1_172

2. UDP-N-acetylmuramoyl-L-alanine:D-glutamate ligase(ADP-forming) (rxn02008_c0), EC 6.3.2.9
   ATP + D-Glutamate + UDP-N-acetylmuramoyl-L-alanine => Phosphate + H+ + ADP + UDP-N-acetylmuramoyl-L-alanyl-D-glutamate  (cytosol)
   Genes: FZTC01000014_1_244

3. UDP-N-acetylmuramoyl-L-alanyl-D-glutamate:(L)-meso-2,6-diaminoheptanedioate gamma-ligase (ADP-forming) (rxn02011_c0), EC 6.3.2.13
   ATP + meso-2,6-Diaminopimelate + UDP-N-acetylmuramoyl-L-alanyl-D-glutamate => Phosphate + H+ + ADP + UDP-N-acetylmuramoyl-L-alanyl-D-gamma-glutamyl-meso-2-6-diaminopimelate  (cytosol)
   Genes: FZTC01000014_1_241

4. UDP-N-acetylmuramoyl-L-alanyl-D-glutamyl-meso-2,6-diaminoheptanedioate:D-alanyl-D-alanine ligase(ADP-forming) (rxn03164_c0), EC 6.3.2.10
   ATP + Ala-Ala + UDP-N-acetylmuramoyl-L-alanyl-D-gamma-glutamyl-meso-2-6-diaminopimelate => Phosphate + H+ + ADP + UDP-N-acetylmuramoyl-L-alanyl-D-glutamyl-6-carboxy-L-lysyl-D-alanyl- D-alanine  (cytosol)
   Genes: FZTC01000014_1_242

5. Phosphoenolpyruvate:UDP-N-acetyl-D-glucosamine 1-carboxyvinyl-transferase (rxn00461_c0), EC 2.5.1.7
   Phosphoenolpyruvate + UDP-N-acetylglucosamine => Phosphate + UDP-N-acetylglucosamine enolpyruvate  (cytosol)
   Genes: FZTC01000045_1_74

6. UDP-N-acetylmuramate:NADP+ oxidoreductase (rxn02284_c0), EC 1.3.1.98
   H+ + NADH + UDP-N-acetylglucosamine enolpyruvate => NAD + UDP-MurNAc  (cytosol)
   Genes: FZTC01000008_1_1

7. UDP-N-acetylmuramate:L-alanine ligase (ADP-forming) (rxn02286_c0), EC 6.3.2.8
   ATP + L-Alanine + UDP-MurNAc => Phosphate + H+ + ADP + UDP-N-acetylmuramoyl-L-alanine  (cytosol)
   Genes: FZTC01000014_1_247

8. UDP-N-acetylmuramate:NADP+ oxidoreductase (rxn02285_c0), EC 1.3.1.98
   H+ + NADPH + UDP-N-acetylglucosamine enolpyruvate => NADP + UDP-MurNAc  (cytosol)
   Genes: FZTC01000008_1_1

9. D-AlanineD-Alanine ligase (ADP-forming) (rxn00851_c0), EC 6.3.2.4
   ATP + 2 D-Alanine => Phosphate + H+ + ADP + Ala-Ala  (cytosol)
   Genes: FZTC01000014_1_248 or FZTC01000015_1_150

10. UDP-N-acetylmuramoyl-L-alanyl-D-glutamyl-L-lysine:alanyl-D-alanine ligase (ADP-forming) (rxn03140_c0), EC 6.3.2.10
   ATP + Ala-Ala + UDP-N-acetylmuramoyl-L-alanyl-D-glutamyl-L-lysine => Phosphate + H+ + ADP + UDP-N-acetylmuramoyl-L-alanyl-D-glutamyl-L-lysyl-D-alanyl-D-alanine  (cytosol)
   Genes: FZTC01000014_1_242